nies144 (asaldivar93/haematococcus_lacustris): G_Methionine metabolism;Urea cycle and metabolism of amino groups
Organism: an organism or community that the file does not name
3 reactions.

reaction | equation | compartment | EC | gene rule | PMID
APAPT: S-adenosylmethioninamine:putrescine 3-aminopropyltransferase | S-Adenosylmethioninamine + Putrescine → 5-Methylthioadenosine + H+ + Spermidine | cytoplasm | - | - | -
MTAN: methylthioadenosine nucleosidase - adenosylhomocysteine nucleosidase | 5-Methylthioadenosine + H2O → 5-Methylthio-D-ribose + Adenine | cytoplasm | 3.2.2.16, 3.2.2.9 | - | -
APAPTm: S-adenosylmethioninamine:putrescine 3-aminopropyltransferase, mitochondria | S-Adenosylmethioninamine + Putrescine → 5-Methylthioadenosine + H+ + Spermidine | mitochondrion | 2.5.1.16 | - | -